# Cardiolipin Biosynthesis CL(15:0/a-15:0/i-21:0/i-21:0) (SMP0222608)

Organism: Homo sapiens
Category: Metabolite Pathway / Metabolic

## Reactions among these elements
1. Dihydroxyacetone phosphate + NADH => Glycerol 3-phosphate + NAD; catalyst: Glycerol-3-phosphate dehydrogenase [NAD(+)], cytoplasmic (GPD1)
2. CDP-DG(15:0/15:0) + Glycerol 3-phosphate => PGP(15:0/15:0) + Cytidine monophosphate; catalyst: CDP-diacylglycerol--glycerol-3-phosphate 3-phosphatidyltransferase, mitochondrial

## Proteins
Glycerol-3-phosphate dehydrogenase [NAD(+)], cytoplasmic (GPD1, P21695); 1-Acyl-sn-glycerol-3-phosphate acyltransferase epsilon (AGPAT5, Q9NUQ2); Phosphatidate cytidylyltransferase 2 (CDS2, O95674); CDP-diacylglycerol--glycerol-3-phosphate 3-phosphatidyltransferase, mitochondrial (PGS1, Q32NB8); Phosphatidylglycerophosphatase and protein-tyrosine phosphatase 1 (PTPMT1, Q8WUK0); Cardiolipin synthase (CRLS1, Q9UJA2); Glycerol-3-phosphate acyltransferase

## Genes in the diagram
GPAM

## Metabolites
CDP-DG(15:0/15:0); Coenzyme A; Cytidine monophosphate; Cytidine triphosphate; Dihydroxyacetone phosphate; Glycerol 3-phosphate; Hydrogen Ion; LysoPA(15:0/0:0); NAD; NADH; Oleoyl-CoA; PA(15:0/15:0); PG(16:0/16:0); PGP(15:0/15:0); Phosphate; Pyrophosphate; Tetradecanoyl-CoA ; Water

## Summary
Cardiolipin (CL) is an important component of the inner mitochondrial membrane where it constitutes about 20% of the total lipid composition. It is essential for the optimal function of numerous enzymes that are involved in mitochondrial energy metabolism (Wikipedia). Cardiolipin biosynthesis occurs mainly in the mitochondria, but there also exists an alternative synthesis route for CDP-diacylglycerol that takes place in the endoplasmic reticulum. This second route may supplement this pathway. All membrane-localized enzymes are coloured dark green in the image. First, dihydroxyacetone phosphate (or glycerone phosphate) from glycolysis is used by the cytosolic enzyme glycerol-3-phosphate dehydrogenase [NAD(+)] to synthesize sn-glycerol 3-phosphate. Second, the mitochondrial outer membrane enzyme glycerol-3-phosphate acyltransferase esterifies an acyl-group to the sn-1 position of sn-glycerol 3-phosphate to form 1-acyl-sn-glycerol 3-phosphate (lysophosphatidic acid or LPA). Third, the enzyme 1-acyl-sn-glycerol-3-phosphate acyltransferase converts LPA into phosphatidic acid (PA or 1,2-diacyl-sn-glycerol 3-phosphate) by esterifying an acyl-group to the sn-2 position of the glycerol backbone. PA is then transferred to the inner mitochondrial membrane to continue cardiolipin synthesis. Fourth, magnesium-dependent phosphatidate cytidylyltransferase catalyzes the conversion of PA into CDP-diacylglycerol. Fifth, CDP-diacylglycerol--glycerol-3-phosphate 3-phosphatidyltransferase synthesizes phosphatidylglycerophosphate (PGP). Sixth, phosphatidylglycerophosphatase and protein-tyrosine phosphatase dephosphorylates PGP to form phosphatidylglycerol (PG). Last, cardiolipin synthase catalyzes the synthesis of cardiolipin by transferring a phosphatidyl group from a second CDP-diacylglycerol to PG. It requires a divalent metal cation cofactor.

## References
PMID 16678169, PMID 21173190, PMID 22409430, PMID 16460752, PMID 24549054, PMID 7772607, PMID 14702039, PMID 17974005